One subsystem of Lactobacillus brevis strain BM-LB13908 (Tjmoutinho/Lactobacillus), a genome-scale metabolic model of Levilactobacillus brevis: 3 reactions and 2 genes.
The model file names no subsystems; reactions are grouped by the subsystem or pathway that their identifiers have in BiGG, VMH, KEGG or MetaCyc, so a group may be only a fragment of its pathway.

reaction | equation | compartment | EC | gene rule | PMID
rxn03366 | H2O + NADP + 5-(2'-Formylethyl)-4,6-dihydroxypicolinate <-> NADPH + 2 H+ + 5-(2'-Carboxyethyl)-4,6-dihydroxypicolinate | cytosol | 1.2.1.- | 1580__SBML_DOTASBML_DOT__peg_._2675 | -
rxn03365 | H2O + NAD + 5-(2'-Formylethyl)-4,6-dihydroxypicolinate <-> NADH + 2 H+ + 5-(2'-Carboxyethyl)-4,6-dihydroxypicolinate | cytosol | 1.2.1.- | 1580__SBML_DOTASBML_DOT__peg_._2675 | -
2-oxoadipate dehydrogenase complex | NAD + CoA + H+ + 2-Oxoadipate <-> NADH + CO2 + Glutaryl-CoA | cytosol | 1.2.4.2, 1.8.1.4, 2.3.1.61 | 1580__SBML_DOTASBML_DOT__peg_._2297 | -

Genes: 1580__SBML_DOTASBML_DOT__peg_._2675, 1580__SBML_DOTASBML_DOT__peg_._2297

Subsystem: Tryptophan metabolism